One subsystem of EMBL GEMs Bacillus timonensis MM10403188, a genome-scale metabolic model of Bacillus timonensis MM10403188: 19 reactions and 14 genes.
The model file names no subsystems; reactions are grouped by the subsystem or pathway that their identifiers have in BiGG, VMH, KEGG or MetaCyc, so a group may be only a fragment of its pathway.

1. 3-hydroxyisobutyryl-CoA hydrolase, EC 3.1.2.4
   H2O + (S)-3-Hydroxyisobutyryl-CoA -> Coenzyme A + H+ + 3-Hydroxy-2-methylpropanoate  (cytosol)

2. Acetolactate synthase, EC 2.2.1.6
   H+ + 2 Pyruvate -> (S)-2-Acetolactate + CO2  (cytosol)
   Genes: WP_010678333.1 and WP_010678334.1

3. Ketol-acid reductoisomerase (2,3-dihydroxy-3-methylbutanoate), EC 1.1.1.86
   (R)-2,3-Dihydroxy-3-methylbutanoate + Nicotinamide adenine dinucleotide phosphate <-> (S)-2-Acetolactate + H+ + Nicotinamide adenine dinucleotide phosphate - reduced  (cytosol)
   Genes: WP_010678332.1

4. Acyl CoA dehydrogenase  isobutyryl CoA, EC 1.3.99.2
   O2 + 2 Isobutyryl-CoA -> 2 H2O + 2 2-Methylprop-2-enoyl-CoA  (cytosol)
   Genes: WP_010283513.1 or WP_010676463.1 or WP_010678152.1

5. Dihydroxy-acid dehydratase (2,3-dihydroxy-3-methylbutanoate), EC 4.2.1.9
   (R)-2,3-Dihydroxy-3-methylbutanoate -> 3-Methyl-2-oxobutanoate + H2O  (cytosol)
   Genes: WP_010282044.1

6. 2-isopropylmalate synthase, EC 2.3.3.13
   3-Methyl-2-oxobutanoate + Acetyl-CoA + H2O -> 3-Carboxy-3-hydroxy-4-methylpentanoate + Coenzyme A + H+  (cytosol)
   Genes: WP_010678331.1

7. 2-isopropylmalate hydratase, EC 4.2.1.33
   2-Isopropylmaleate + H2O <-> 3-Carboxy-3-hydroxy-4-methylpentanoate  (cytosol)
   Genes: WP_010678328.1 and WP_010678329.1

8. Valine dehydrogenase, EC 1.4.1.23, 1.4.1.9
   H2O + Nicotinamide adenine dinucleotide + L-Valine <-> 3-Methyl-2-oxobutanoate + H+ + Nicotinamide adenine dinucleotide - reduced + Ammonium  (cytosol)
   Genes: WP_010284537.1

9. Valine transaminase, EC 2.6.1.6
   2-Oxoglutarate + L-Valine <-> 3-Methyl-2-oxobutanoate + L-Glutamate  (cytosol)
   Genes: WP_026021871.1

10. Isoleucine transaminase, EC 2.6.1.42
   2-Oxoglutarate + L-Isoleucine <-> (S)-3-Methyl-2-oxopentanoate + L-Glutamate  (cytosol)
   Genes: WP_026021871.1

11. Leucine transaminase, EC 2.6.1.67
   2-Oxoglutarate + L-Leucine <-> 4-Methyl-2-oxopentanoate + L-Glutamate  (cytosol)
   Genes: WP_026021871.1

12. L leucine dehydrogenase, EC 1.4.1.9
   H2O + L-Leucine + Nicotinamide adenine dinucleotide <-> 4-Methyl-2-oxopentanoate + H+ + Nicotinamide adenine dinucleotide - reduced + Ammonium  (cytosol)
   Genes: WP_010284537.1

13. 3-isopropylmalate dehydrogenase, EC 1.1.1.85
   3-Carboxy-2-hydroxy-4-methylpentanoate + Nicotinamide adenine dinucleotide -> 3-Carboxy-4-methyl-2-oxopentanoate + H+ + Nicotinamide adenine dinucleotide - reduced  (cytosol)
   Genes: WP_010678330.1

14. 2-Oxo-4-methyl-3-carboxypentanoate decarboxylation, EC 1.1.1.85
   3-Carboxy-4-methyl-2-oxopentanoate + H+ -> 4-Methyl-2-oxopentanoate + CO2  (cytosol)
   Genes: none (spontaneous)

15. 3-isopropylmalate dehydratase, EC 4.2.1.33
   3-Carboxy-2-hydroxy-4-methylpentanoate <-> 2-Isopropylmaleate + H2O  (cytosol)
   Genes: WP_010678328.1 and WP_010678329.1

16. L-threonine deaminase, EC 4.3.1.19
   L-Threonine -> 2-Oxobutanoate + Ammonium  (cytosol)
   Genes: WP_010283904.1

17. 2-aceto-2-hydroxybutanoate synthase, EC 2.2.1.6
   2-Oxobutanoate + H+ + Pyruvate -> (S)-2-Aceto-2-hydroxybutanoate + CO2  (cytosol)
   Genes: WP_010678333.1 and WP_010678334.1

18. Ketol-acid reductoisomerase (2-Acetolactate), EC 1.1.1.86
   (S)-2-Aceto-2-hydroxybutanoate + H+ + Nicotinamide adenine dinucleotide phosphate - reduced <-> (R)-2,3-Dihydroxy-3-methylpentanoate + Nicotinamide adenine dinucleotide phosphate  (cytosol)
   Genes: WP_010678332.1

19. Dihydroxy-acid dehydratase (2,3-dihydroxy-3-methylpentanoate), EC 4.2.1.9
   (R)-2,3-Dihydroxy-3-methylpentanoate -> (S)-3-Methyl-2-oxopentanoate + H2O  (cytosol)
   Genes: WP_010282044.1

Subsystem: Valine, leucine, and isoleucine metabolism